RNA polymerase - Virgibacillus sp. MSP4-1
KEGG pathway vim03020
Organism: Virgibacillus sp. MSP4-1 (Prokaryotes > Bacteria > Bacilli > Virgibacillus)
The steps and any description are KEGG's general ones. This genome's genes are matched to them by orthology.
Class: Genetic Information Processing > Transcription

## Genes
  rpoB (GWK91_13785): DNA-directed RNA polymerase subunit beta [K03043; EC 2.7.7.6]
  rpoC (GWK91_13790): DNA-directed RNA polymerase subunit beta' [K03046; EC 2.7.7.6]
  GWK91_13960: DNA-directed RNA polymerase subunit alpha [K03040; EC 2.7.7.6]
  GWK91_04215: DNA-directed RNA polymerase subunit omega [K03060; EC 2.7.7.6]
  rpoE (GWK91_11745): DNA-directed RNA polymerase subunit delta [K03048]
